De Novo Triacylglycerol Biosynthesis TG(22:2(13Z,16Z)/18:1(11Z)/20:4(8Z,11Z,14Z,17Z)) (SMP0138148)

Organism: Mus musculus
Category: Metabolite Pathway / Metabolic

Summary:
A triglyceride (TG, triacylglycerol, TAG, or triacylglyceride) is an ester derived from glycerol and three fatty acids. Triglycerides are the main constituents of body fat in humans and other animals, as well as vegetable fat. They are also present in the blood to enable the bidirectional transference of adipose fat and blood glucose from the liver, and are a major component of human skin oils. (Wikipedia) De novo biosynthesis of triglycerides is also known as the phosphatidic acid pathway, and it is mainly associated with the liver and adipose tissue. All membrane-localized enzymes are coloured dark green in the image. First, dihydroxyacetone phosphate (or glycerone phosphate) from glycolysis is used by the cytosolic enzyme glycerol-3-phosphate dehydrogenase [NAD(+)] to synthesize sn-glycerol 3-phosphate. Second, the mitochondrial outer membrane enzyme glycerol-3-phosphate acyltransferase esterifies an acyl-group to the sn-1 position of sn-glycerol 3-phosphate to form 1-acyl-sn-glycerol 3-phosphate (lysophosphatidic acid or LPA). The next three steps are localized to the endoplasmic reticulum membrane. The enzyme 1-acyl-sn-glycerol-3-phosphate acyltransferase converts LPA into phosphatidic acid (1,2-diacyl-sn-glycerol 3-phosphate) by esterifying an acyl-group to the sn-2 position of the glycerol backbone. Next, magnesium-dependent phosphatidate phosphatase catalyzes the conversion of phosphatidic acid into diacylglycerol. Last, the enzyme diacylglycerol O-acyltransferase synthesizes triacylglycerol from diacylglycerol and a fatty acyl-CoA.

Proteins:
Glycerol-3-phosphate dehydrogenase [NAD(+)], cytoplasmic (Gpd1, P13707); Glycerol-3-phosphate dehydrogenase [NAD(+)], cytoplasmic (Gpd1, Q5DTS5); Glycerol-3-phosphate acyltransferase; 1-acyl-sn-glycerol-3-phosphate acyltransferase

Genes in the diagram:
Gpam, Agpat1, Lpin1, Dgat1

Metabolites:
cis-Vaccenoyl-CoA; Coenzyme A; DG(22:2(13Z,16Z)/18:1(11Z)/0:0); Dihydroxyacetone phosphate; Docosadienoyl-CoA; Eicosatetraenoyl-CoA; Glycerol 3-phosphate; Hydrogen Ion; LysoPA(22:2(13Z,16Z)/0:0); NAD; NADH; PA(22:2(13Z,16Z)/18:1(11Z)); Phosphate; TG(22:2(13Z,16Z)/18:1(11Z)/20:4(8Z,11Z,14Z,17Z)); Water

Reactions among these elements:
1. Dihydroxyacetone phosphate + NADH => Glycerol 3-phosphate + NAD; enzyme: Glycerol-3-phosphate dehydrogenase [NAD(+)], cytoplasmic (Gpd1)
2. Docosadienoyl-CoA + Glycerol 3-phosphate => Coenzyme A + LysoPA(22:2(13Z,16Z)/0:0); enzyme: Glycerol-3-phosphate acyltransferase (Gpam)
3. LysoPA(22:2(13Z,16Z)/0:0) + cis-Vaccenoyl-CoA => Coenzyme A + PA(22:2(13Z,16Z)/18:1(11Z)); enzyme: 1-Acyl-sn-glycerol-3-phosphate acyltransferase
4. PA(22:2(13Z,16Z)/18:1(11Z)) + Water => DG(22:2(13Z,16Z)/18:1(11Z)/0:0) + Phosphate; enzyme: Phosphatidate phosphatase
5. DG(22:2(13Z,16Z)/18:1(11Z)/0:0) + Eicosatetraenoyl-CoA => TG(22:2(13Z,16Z)/18:1(11Z)/20:4(8Z,11Z,14Z,17Z)) + Coenzyme A; enzyme: Diacylglycerol O-acyltransferase

References:
PMID 3027100, PMID 3755721, PMID 3015943, PMID 1721057, PMID 16682971, PMID 16141072, PMID 9299423, PMID 14656967, PMID 15367102, PMID 11792863, PMID 11138012, PMID 9789033